filtered-Reactions.tbl (DriesClose/Validation-PaRMMoSaHN): glycolysis V (Pyrococcus)
Organism: an organism or community that the file does not name
20 reactions and 7 genes.

reaction | equation | compartment | EC | gene rule | PMID
rxn00459_c0: 2-phospho-D-glycerate hydro-lyase (phosphoenolpyruvate-forming) | 2-Phospho-D-glycerate <-> H2O + Phosphoenolpyruvate | cytosol | 4.2.1.11 | BCPNCO_03815 | -
rxn00148_c0: ATP:pyruvate 2-O-phosphotransferase | H+ + ADP + Phosphoenolpyruvate -> Pyruvate + ATP | cytosol | 2.7.1.40 | BCPNCO_02830 or BCPNCO_05470 | -
rxn00304_c0: GTP:pyruvate 2-O-phosphotransferase | H+ + Phosphoenolpyruvate + GDP -> Pyruvate + GTP | cytosol | 2.7.1.40 | BCPNCO_02830 or BCPNCO_05470 | -
rxn00411_c0: CTP:pyruvate 2-O-phosphotransferase | H+ + Phosphoenolpyruvate + CDP -> Pyruvate + CTP | cytosol | 2.7.1.40 | BCPNCO_02830 or BCPNCO_05470 | -
rxn00460_c0: UTP:pyruvate 2-O-phosphotransferase | H+ + UDP + Phosphoenolpyruvate -> Pyruvate + UTP | cytosol | 2.7.1.40 | BCPNCO_02830 or BCPNCO_05470 | -
rxn00517_c0: ITP:pyruvate 2-O-phosphotransferase | H+ + Phosphoenolpyruvate + IDP -> Pyruvate + ITP | cytosol | 2.7.1.40 | BCPNCO_02830 or BCPNCO_05470 | -
rxn00840_c0: dATP:pyruvate 2-O-phosphotransferase | H+ + Phosphoenolpyruvate + dADP -> Pyruvate + dATP | cytosol | 2.7.1.40 | BCPNCO_02830 or BCPNCO_05470 | -
rxn01354_c0: dGTP:pyruvate 2-O-phosphotransferase | H+ + Phosphoenolpyruvate + dGDP -> Pyruvate + dGTP | cytosol | 2.7.1.40 | BCPNCO_02830 or BCPNCO_05470 | -
rxn01667_c0: NTP:pyruvate O2-phosphotransferase | H+ + Phosphoenolpyruvate + NDP -> Pyruvate + NTP | cytosol | 2.7.1.40 | BCPNCO_02830 or BCPNCO_05470 | -
rxn00558_c0: D-glucose-6-phosphate aldose-ketose-isomerase | D-glucose-6-phosphate <-> D-fructose-6-phosphate | cytosol | 5.3.1.9 | BCPNCO_13750 | -
rxn02380_c0: beta-D-Glucose 6-phosphate ketol-isomerase | beta-D-Glucose 6-phosphate <-> D-fructose-6-phosphate | cytosol | 5.3.1.9 | BCPNCO_13750 | -
rxn00786_c0: D-fructose-1,6-bisphosphate D-glyceraldehyde-3-phosphate-lyase (glycerone-phosphate-forming) | D-fructose-1,6-bisphosphate <-> Glycerone-phosphate + Glyceraldehyde3-phosphate | cytosol | 4.1.2.13, 4.1.2.7 | BCPNCO_04390 | -
rxn00747_c0: D-glyceraldehyde-3-phosphate aldose-ketose-isomerase | Glyceraldehyde3-phosphate <-> Glycerone-phosphate | cytosol | 5.3.1.1 | BCPNCO_03805 | -
rxn01334_c0: Sedoheptulose 1,7-bisphosphate D-glyceraldehyde-3-phosphate-lyase | Sedoheptulose 1,7-bisphosphate <-> Glycerone-phosphate + D-Erythrose4-phosphate | cytosol | 4.1.2.13, 4.1.2.7 | BCPNCO_04390 | -
rxn01870_c0: D-Fructose 1-phosphate D-glyceraldehyde-3-phosphate-lyase | D-fructose-1-phosphate <-> Glycerone-phosphate + D-Glyceraldehyde | cytosol | 4.1.2.13, 4.1.2.7 | BCPNCO_04390 | -
rxn15116_c0: beta-D-fructose-1,6-bisphosphate D-glyceraldehyde-3-phosphate-lyase (glycerone-phosphate-forming) | 1,6-di-O-phosphonato-beta-D-fructofuranose <-> Glycerone-phosphate + Glyceraldehyde3-phosphate | cytosol | 4.1.2.13, 4.1.2.7 | BCPNCO_04390 | -
rxn01106_c0: 2-Phospho-D-glycerate 2,3-phosphomutase | 2-Phospho-D-glycerate <-> 3-Phosphoglycerate | cytosol | 5.4.2.12 | BCPNCO_03810 | -
rxn01977_c0: alpha-D-Glucose 6-phosphate ketol-isomerase | D-glucose-6-phosphate <-> beta-D-Glucose 6-phosphate | cytosol | 5.3.1.9 | BCPNCO_13750 | -
rxn02936_c0: 3-Phospho-D-erythronate hydro-lyase | 3-Phospho-D-erythronate <-> H2O + Phosphoenol-4-deoxy-3-tetrulosonate | cytosol | 4.2.1.11 | BCPNCO_03815 | -
rxn15364_c0: alpha-D-Glucose 6-phosphate ketol-isomerase | 6-O-phosphonato-alpha-D-glucopyranose <-> 6-O-phosphonato-beta-D-fructofuranose | cytosol | 5.3.1.9 | BCPNCO_13750 | -

Genes: BCPNCO_02830, BCPNCO_05470, BCPNCO_03815, BCPNCO_13750, BCPNCO_03805, BCPNCO_04390, BCPNCO_03810